Cardiolipin Biosynthesis CL(18:0/18:2(9Z,12Z)/16:1(9Z)/18:2(9Z,12Z)) (SMP0093676, PW094697)

Organism: Rattus norvegicus
Category: Metabolic

Description
Cardiolipin (CL) is an important component of the inner mitochondrial membrane where it constitutes about 20% of the total lipid composition. It is essential for the optimal function of numerous enzymes that are involved in mitochondrial energy metabolism (Wikipedia). Cardiolipin biosynthesis occurs mainly in the mitochondria, but there also exists an alternative synthesis route for CDP-diacylglycerol that takes place in the endoplasmic reticulum. This second route may supplement this pathway. All membrane-localized enzymes are coloured dark green in the image. First, dihydroxyacetone phosphate (or glycerone phosphate) from glycolysis is used by the cytosolic enzyme glycerol-3-phosphate dehydrogenase [NAD(+)] to synthesize sn-glycerol 3-phosphate. Second, the mitochondrial outer membrane enzyme glycerol-3-phosphate acyltransferase esterifies an acyl-group to the sn-1 position of sn-glycerol 3-phosphate to form 1-acyl-sn-glycerol 3-phosphate (lysophosphatidic acid or LPA). Third, the enzyme 1-acyl-sn-glycerol-3-phosphate acyltransferase converts LPA into phosphatidic acid (PA or 1,2-diacyl-sn-glycerol 3-phosphate) by esterifying an acyl-group to the sn-2 position of the glycerol backbone. PA is then transferred to the inner mitochondrial membrane to continue cardiolipin synthesis. Fourth, magnesium-dependent phosphatidate cytidylyltransferase catalyzes the conversion of PA into CDP-diacylglycerol. Fifth, CDP-diacylglycerol--glycerol-3-phosphate 3-phosphatidyltransferase synthesizes phosphatidylglycerophosphate (PGP). Sixth, phosphatidylglycerophosphatase and protein-tyrosine phosphatase dephosphorylates PGP to form phosphatidylglycerol (PG). Last, cardiolipin synthase catalyzes the synthesis of cardiolipin by transferring a phosphatidyl group from a second CDP-diacylglycerol to PG. It requires a divalent metal cation cofactor.

Proteins
Phosphatidate cytidylyltransferase (Cds2, G3V8W2); Phosphatidylglycerophosphatase and protein-tyrosine phosphatase 1 (Ptpmt1, G3V7B6); CDP-diacylglycerol--glycerol-3-phosphate 3-phosphatidyltransferase (Pgs1, D4A5W8); Cardiolipin synthase (CMP-forming) (Crls1, Q5U2V5); Glycerol-3-phosphate dehydrogenase [NAD(+)] (Gpd1l, D3ZAP9); Glycerol-3-phosphate acyltransferase 2, mitochondrial (Gpat2, D3ZI76); 1-acylglycerol-3-phosphate O-acyltransferase 1

Metabolites
CDP-DG(16:1(9Z)/18:2(9Z,12Z)); CDP-DG(18:0/18:2(9Z,12Z)); CL(18:0/18:2(9Z,12Z)/16:1(9Z)/18:2(9Z,12Z)); Coenzyme A; Cytidine monophosphate; Cytidine triphosphate; Dihydroxyacetone phosphate; Glycerol 3-phosphate; Hydrogen Ion; LPA(18:0/0:0); Linoleoyl-CoA; NAD; NADH; PA(18:0/18:2(9Z,12Z)); PG(18:0/18:2(9Z,12Z)); PGP(18:0/18:2(9Z,12Z)); Phosphate; Pyrophosphate; Stearoyl-CoA; Water

Steps
1. NADH + Dihydroxyacetone phosphate + Hydrogen Ion => NAD + Glycerol 3-phosphate; enzyme: Glycerol-3-phosphate dehydrogenase [NAD(+)], cytoplasmic (Gpd1l)
2. Stearoyl-CoA + Glycerol 3-phosphate => Coenzyme A + LPA(18:0/0:0); enzyme: Glycerol-3-phosphate acyltransferase 2, mitochondrial (Gpat2)
3. Linoleoyl-CoA + LPA(18:0/0:0) => Coenzyme A + PA(18:0/18:2(9Z,12Z)); enzyme: 1-acylglycerol-3-phosphate O-acyltransferase 1
4. Transport: PA(18:0/18:2(9Z,12Z)) [Mitochondrial Outer Membrane] => PA(18:0/18:2(9Z,12Z)) [Mitochondrial Inner Membrane]
5. Cytidine triphosphate + PA(18:0/18:2(9Z,12Z)) => CDP-DG(18:0/18:2(9Z,12Z)) + Pyrophosphate; enzyme: Phosphatidate cytidylyltransferase (Cds2); EC 2.7.7.41
6. CDP-DG(18:0/18:2(9Z,12Z)) + Glycerol 3-phosphate => Cytidine monophosphate + PGP(18:0/18:2(9Z,12Z)); enzyme: CDP-diacylglycerol--glycerol-3-phosphate 3-phosphatidyltransferase (Pgs1); EC 2.7.8.5
7. Water + PGP(18:0/18:2(9Z,12Z)) => PG(18:0/18:2(9Z,12Z)) + Phosphate; enzyme: Phosphatidylglycerophosphatase and protein-tyrosine phosphatase 1 (Ptpmt1)
8. PG(18:0/18:2(9Z,12Z)) + CDP-DG(16:1(9Z)/18:2(9Z,12Z)) => Cytidine monophosphate + CL(18:0/18:2(9Z,12Z)/16:1(9Z)/18:2(9Z,12Z)); enzyme: Cardiolipin synthase (CMP-forming) (Crls1)

Linked pathways
Glycolysis via Dihydroxyacetone phosphate